GLYCOLYSIS/GLUCONEOGENESIS in an organism or community that the file does not name
Subsystem of reduced_model_S10 (LewisLabUCSD/iCHO3K), a genome-scale metabolic model of an organism or community that the file does not name. It holds 42 reactions and 88 genes.

reaction | equation | compartment | EC | gene rule | PMID
ALCD2if: alcohol dehydrogenase, reversible rxn (ethanol -> acetaldehyde) | nicotinamide adenine dinucleotide + ethanol => proton + nicotinamide adenine dinucleotide - reduced + acetaldehyde | cytosol | - | LOC100756617 or Adh7 or LOC100760081 or LOC100767061 or LOC100767633 or Adh5 or LOC100773005 or LOC100766767 | -
ALDD2x: aldehyde dehydrogenase (acetaldehyde, NAD) | h2o + nicotinamide adenine dinucleotide + acetaldehyde => 2 proton + nicotinamide adenine dinucleotide - reduced + acetate | cytosol | 1.2.1.3, 1.2.1.5 | LOC100755596 or LOC100757371 or Aldh3b2 or Aldh7a1 or LOC100757658 or Aldh9a1 or LOC100756470 or LOC100761706 or Aldh1a2 or Aldh1a3 or LOC100768367 or LOC100768654 or Aldh16a1 | -
ACS: acetyl-CoA synthetase | atp c10h12n5o13p3 + acetate + coenzyme a => amp c10h12n5o7p + diphosphate + acetyl-coa | cytosol | 6.2.1.1 | Acss2 | -
ALDD2y: aldehyde dehydrogenase (acetaldehyde, NADP) | h2o + nicotinamide adenine dinucleotide phosphate + acetaldehyde => 2 proton + acetate + nicotinamide adenine dinucleotide phosphate - reduced | cytosol | 1.2.1.-, 1.2.1.4, 1.2.1.5 | Aldh1a2 or LOC100757371 or Aldh3b2 or LOC100756470 or Aldh16a1 | -
ALCD2yf: alcohol dehydrogenase (ethanol, NADP), reversible reaction | nicotinamide adenine dinucleotide phosphate + ethanol => proton + nicotinamide adenine dinucleotide phosphate - reduced + acetaldehyde | cytosol | - | Akr1a1 | -
ALDD2xm: aldehyde dehydrogenase (acetylaldehyde, NAD), mitochondrial | h2o + nicotinamide adenine dinucleotide + acetaldehyde => 2 proton + nicotinamide adenine dinucleotide - reduced + acetate | mitochondrion | 1.2.1.3, 1.2.1.5 | Aldh1b1 or Aldh2 | -
CAT2p: catalase A, peroxisomal (ethanol) | hydrogen peroxide + ethanol => 2 h2o + acetaldehyde | peroxisome | 1.11.1.6 | Cat | -
HEX1: hexokinase (D-glucose:ATP) | atp c10h12n5o13p3 + d-glucose => proton + adp c10h12n5o10p2 + d-glucose 6-phosphate | cytosol | 2.7.1.1, 2.7.1.2 | Gck or Hk1 or Hk2 or Hk3 or Hkdc1 | -
HMR_7748: Alpha-D-Glucose 6-Phosphate Ketol-Isomerase | beta-d-glucose-6-phosphate <=> d-glucose 6-phosphate | cytosol | - | Gpi | -
PGI: glucose-6-phosphate isomerase | d-glucose 6-phosphate <=> d-fructose 6-phosphate | cytosol | 5.3.1.9 | Gpi | -
HMR_7749: Beta-D-Glucose 6-Phosphate Ketol-Isomerase | beta-d-glucose-6-phosphate <=> d-fructose 6-phosphate | cytosol | - | Gpi | -
PFK: phosphofructokinase | atp c10h12n5o13p3 + d-fructose 6-phosphate => proton + adp c10h12n5o10p2 + d-fructose 1,6-bisphosphate | cytosol | 2.7.1.11 | Pfkp or Pfkl or Pfkm or (Pfkp and Pfkl) or (Pfkp and Pfkm) or (Pfkm and Pfkl) | -
FBA: fructose-bisphosphate aldolase | d-fructose 1,6-bisphosphate <=> dihydroxyacetone phosphate + glyceraldehyde 3-phosphate | cytosol | 4.1.2.13 | Aldoa or Aldoc or Aldob or LOC100753853 | -
TPI: triose-phosphate isomerase | dihydroxyacetone phosphate <=> glyceraldehyde 3-phosphate | cytosol | 5.3.1.1 | Tpi1 | -
GAPD: glyceraldehyde-3-phosphate dehydrogenase | nicotinamide adenine dinucleotide + phosphate + glyceraldehyde 3-phosphate <=> proton + nicotinamide adenine dinucleotide - reduced + 3-phospho-d-glyceroyl phosphate | cytosol | 1.2.1.12, 1.2.1.59 | Gapdh or Gapdhs or LOC100759100 | -
ACYP: acylphosphatase | h2o + 3-phospho-d-glyceroyl phosphate => proton + phosphate + 3-phospho-d-glycerate | cytosol | 3.6.1.7 | Acyp2 or Acyp1 | -
PGK: phosphoglycerate kinase | atp c10h12n5o13p3 + 3-phospho-d-glycerate <=> adp c10h12n5o10p2 + 3-phospho-d-glyceroyl phosphate | cytosol | 2.7.2.3 | Pgk1 or Pgk2 or LOC113836728 | -
DPGM: Diphosphoglyceromutase | 3-phospho-d-glyceroyl phosphate <=> proton + 2 3 disphospho d glycerate c3h3o10p2 | cytosol | 5.4.2.4 | Pgam1 or LOC100770062 or Pgam2 or Bpgm | -
BPGP: 2,3-bisphosphoglycerate 3-phosphatase | h2o + 2 3 disphospho d glycerate c3h3o10p2 => phosphate + d-glycerate 2-phosphate | cytosol | - | Minpp1 | -
ENO: enolase | d-glycerate 2-phosphate <=> h2o + phosphoenolpyruvate | cytosol | 4.2.1.11 | LOC100750346 or Eno3 or LOC100752856 or Eno2 or LOC100766078 or Eno4 or LOC113830659 | -
PYK: pyruvate kinase | proton + adp c10h12n5o10p2 + phosphoenolpyruvate => atp c10h12n5o13p3 + pyruvate | cytosol | 2.7.1.40 | Pklr or Pkm or LOC100774420 | -
LDH_L: L-lactate dehydrogenase | nicotinamide adenine dinucleotide + (s)-lactate <=> proton + nicotinamide adenine dinucleotide - reduced + pyruvate | cytosol | 1.1.1.27 | Ldha or LOC100751672 or Ldhb or LOC100770821 or LOC100764142 | -
r0122: GTP:pyruvate O2-phosphotransferase Purine metabolism EC:2.7.1.40 | proton + gdp c10h12n5o11p2 + phosphoenolpyruvate => pyruvate + gtp c10h12n5o14p3 | cytosol | - | Pklr or Pkm or LOC100774420 | -
r0153: CTP:pyruvate O2-phosphotransferase EC:2.7.1.40 | proton + phosphoenolpyruvate + cdp c9h12n3o11p2 => pyruvate + ctp c9h12n3o14p3 | cytosol | - | Pklr or Pkm or LOC100774420 | -
r0165: Pyruvate kinase(2) | proton + udp c9h11n2o12p2 + phosphoenolpyruvate => pyruvate + Uridine 5'-triphosphate | cytosol | - | Pklr or Pkm or LOC100774420 | -
r0280: Pyruvate kinase (dATP) | proton + phosphoenolpyruvate + dadp c10h12n5o9p2 => pyruvate + datp c10h12n5o12p3 | cytosol | 2.7.1.40 | Pklr or Pkm or LOC100774420 | -
r0355: Glycolysis / Glyconeogenesis EC:2.7.1.1 | d-glucose + datp c10h12n5o12p3 => proton + d-glucose 6-phosphate + dadp c10h12n5o9p2 | cytosol | 2.7.1.1, 2.7.1.2 | Gck or Hk1 or Hk2 or Hk3 or Hkdc1 | -
PGMT: phosphoglucomutase | d-glucose 1-phosphate <=> d-glucose 6-phosphate | cytosol | 5.4.2.2, 5.4.2.5, 5.4.2.8 | Pgm1 or Pgm2 or Pgm5 | -
r0413: Pyruvate kinase (dGTP) | proton + phosphoenolpyruvate + dgdp c10h12n5o10p2 => pyruvate + dgtp c10h12n5o13p3 | cytosol | - | Pklr or Pkm or LOC100774420 | -
PGM: phosphoglycerate mutase | d-glycerate 2-phosphate <=> 3-phospho-d-glycerate | cytosol | 5.4.2.1, 5.4.2.11, 5.4.2.12 | Pgam1 or LOC100770062 or Pgam2 or Bpgm | -
DPGase: Diphosphoglycerate phosphatase | h2o + 2 3 disphospho d glycerate c3h3o10p2 => phosphate + 3-phospho-d-glycerate | cytosol | - | Pgam1 or LOC100770062 or Pgam2 or Bpgm | -
PDHm: Pyruvate dehydrogenase | pyruvate + coenzyme a + nicotinamide adenine dinucleotide => acetyl-coa + nicotinamide adenine dinucleotide - reduced + co2 | mitochondrion | 1.2.1, 1.2.1.51, 1.2.4.1 | Dlat and (Dld or LOC113833384) and Pdhx and (Pdha1 or LOC100772790) and Pdhb | -
PEPCKm: Phosphoenolpyruvate carboxykinase (GTP) | oxaloacetate + gtp c10h12n5o14p3 => co2 + gdp c10h12n5o11p2 + phosphoenolpyruvate | mitochondrion | 4.1.1.32 | Pck2 or Pck1 | -
r0173: (S)-Lactate:NAD+ oxidoreductase Glycolysis / Gluconeogenesis / Pyruvate metabolism EC:1.1.1.27 | nicotinamide adenine dinucleotide + (s)-lactate <=> pyruvate + proton + nicotinamide adenine dinucleotide - reduced | peroxisome | 1.1.1.27 | Ldha or Ldhb or LOC100770821 or LOC100764142 | -
r0202: glycerol-3-phosphate dehydrogenase (NAD), peroxisome | nicotinamide adenine dinucleotide + glycerol 3-phosphate <=> proton + nicotinamide adenine dinucleotide - reduced + dihydroxyacetone phosphate | peroxisome | 1.1.1.8, 1.1.1.94 | Gpd1 or LOC100768514 or Gpd1l | -
r0354: Glycolysis / Glyconeogenesis EC:2.7.1.1 | d-glucose + itp c10h11n4o14p3 => proton + d-glucose 6-phosphate + idp c10h11n4o11p2 | cytosol | 2.7.1.1 | Gck or Hk1 or Hk2 or Hk3 or Hkdc1 | -
GALM2: D-Glucose 1-Epimerase | d-glucose <=> beta-d-glucose | cytosol | - | Galm | -
HEX2: Hexokinase (Beta D-glucose:ATP) | atp c10h12n5o13p3 + beta-d-glucose => proton + adp c10h12n5o10p2 + beta-d-glucose-6-phosphate | cytosol | - | Gck or Hk1 or Hk2 or Hk3 or Hkdc1 | -
HMR_7747: ADP:D-Glucose 6-Phosphotransferase | adp c10h12n5o10p2 + beta-d-glucose => amp c10h12n5o7p + proton + beta-d-glucose-6-phosphate | cytosol | - | Adpgk | -
Adpgk: ADP-dependent glucokinase | adp c10h12n5o10p2 + d-glucose => proton + amp c10h12n5o7p + d-glucose 6-phosphate | endoplasmic reticulum | - | Adpgk | -
G6PPer: glucose-6-phosphate phosphatase, edoplasmic reticular | h2o + d-glucose 6-phosphate => d-glucose + phosphate | endoplasmic reticulum | 3.1.3.58, 3.1.3.9 | G6pc2 or G6pc1 or G6pc3 | -
CBPPer: Carbamoyl phosphate phosphotransferase, endoplasmic reticulum | proton + d-glucose + carbamoyl phosphate => co2 + d-glucose 6-phosphate + ammonium | endoplasmic reticulum | - | G6pc1 or G6pc2 or G6pc3 | -

Genes: Minpp1, Acss2, Acyp2, Acyp1, Adpgk, LOC100756617, Adh7, LOC100760081, LOC100767061, LOC100767633, Adh5, LOC100773005, LOC100766767, Akr1a1, LOC100755596, LOC100757371, Aldh3b2, Aldh7a1, LOC100757658, Aldh9a1, LOC100756470, LOC100761706, Aldh1a2, Aldh1a3, LOC100768367, LOC100768654, Aldh16a1, Aldh1b1, Aldh2, Cat, G6pc1, G6pc2, G6pc3, Pgam1, LOC100770062, Pgam2, Bpgm, LOC100750346, Eno3, LOC100752856, Eno2, LOC100766078, Eno4, LOC113830659, Aldoa, Aldoc, Aldob, LOC100753853, Gapdh, Gapdhs, LOC100759100, Gck, Hk1, Hk2, Hk3, Hkdc1, Gpi, Ldha, LOC100751672, Ldhb, LOC100770821, LOC100764142, Dlat, Dld, LOC113833384, Pdhx, Pdha1, LOC100772790, Pdhb, Pck2, Pck1, Pfkp, Pfkl, Pfkm, Pgk1, Pgk2, LOC113836728, Pgm1, Pgm2, Pgm5, Pklr, Pkm, LOC100774420, Gpd1, LOC100768514, Gpd1l, Tpi1, Galm